Glyoxylate and dicarboxylate metabolism in an organism or community that the file does not name
Subsystem of YH_bin_26_pep (JianfengLiu1/Biohydrogen_GEMs_iMeta), a genome-scale metabolic model of an organism or community that the file does not name. It holds 3 reactions and 3 genes.
The model file names no subsystems; reactions are grouped by the subsystem or pathway that their identifiers have in BiGG, VMH, KEGG or MetaCyc, so a group may be only a fragment of its pathway.

reaction | equation | compartment | EC | gene rule | PMID
2-dehydro-3-deoxy-phosphogluconate aldolase | 4 Hydroxy 2 oxoglutarate <-> Glyoxylate + Pyruvate | cytosol | 4.1.3.16, 4.1.3.42 | YH_bin_26_GM002477 | -
(3R)-3-Hydroxybutanoyl-CoA hydro-lyase | (R)-3-Hydroxybutyryl-CoA <-> Crotonoyl-CoA + H2O | cytosol | 4.2.1.55 | YH_bin_26_GM000451 | -
Tartronate semialdehyde reductase (NADP) | 2-Hydroxy-3-oxopropanoate + H+ + NADPH -> (R)-Glycerate + NADP+ | cytosol | - | YH_bin_26_GM001968 | -

Genes: YH_bin_26_GM002477, YH_bin_26_GM000451, YH_bin_26_GM001968